AAA028N15 (celawson87/reverseEcology), a genome-scale metabolic model of an organism or community that the file does not name: subsystems with one or two reactions
The model file names no subsystems; reactions are grouped by the subsystem or pathway that their identifiers have in BiGG, VMH, KEGG or MetaCyc, so a group may be only a fragment of its pathway.

1. D-Fructose-1,6-bisphosphate D-glyceraldehyde-3-phosphate-lyase, EC 4.1.2.13
   D-fructose-1,6-bisphosphate <-> Glycerone-phosphate + Glyceraldehyde3-phosphate  (cytosol)
   Genes: AAA028N15_CDS_115 or AAA028N15_CDS_439
Subsystem: Methane metabolism

1. Undecaprenyl-diphospho-N-acetylmuramoyl-(N-acetylglucosamine)-, EC 6.3.5.-
   ATP + NH3 + Undecaprenyl-diphospho-N-acetylmuramoyl-(N-acetylglucosamine)-L-alanyl-gamma-D-glutamyl-L-lysyl-D-alanyl-D-alanine -> ADP + Phosphate + H+ + Undecaprenyl-diphospho-N-acetylmuramoyl-(N-acetylglucosamine)-L-alanyl-D-isoglutaminyl-L-lysyl-D-alanyl-D-alanine  (cytosol)
   Genes: AAA028N15_CDS_735
Subsystem: Peptidoglycan biosynthesis

1. LL-2,6-Diaminoheptanedioate 2-epimerase, EC 5.1.1.7
   LL-2,6-Diaminopimelate <-> meso-2,6-Diaminopimelate  (cytosol)
   Genes: AAA028N15_CDS_825
2. meso-2,6-Diaminoheptanedioate carboxy-lyase, EC 4.1.1.20
   H+ + meso-2,6-Diaminopimelate -> CO2 + L-Lysine  (cytosol)
   Genes: AAA028N15_CDS_717 or AAA028N15_CDS_676
Subsystem: Lysine biosynthesis

1. GTP 7,8-8,9-dihydrolase, EC 3.5.4.16
   H2O + GTP -> Formate + H+ + 7,8-Dihydroneopterin 3'-triphosphate  (cytosol)
   Genes: AAA028N15_CDS_66
Subsystem: superpathway of chorismate metabolism

1. myo-Inositol 4-phosphate phosphahydrolase, EC 3.1.3.25
   H2O + Inositol 4-phosphate -> Phosphate + H+ + L-Inositol  (cytosol)
   Genes: AAA028N15_CDS_805
2. myo-Inositol 1-phosphate phosphahydrolase, EC 3.1.3.25
   H2O + Inositol 1-phosphate -> Phosphate + H+ + L-Inositol  (cytosol)
   Genes: AAA028N15_CDS_805
Subsystem: Inositol phosphate metabolism

1. ATP:riboflavin 5'-phosphotransferase, EC 2.7.1.26
   ATP + Riboflavin <-> ADP + FMN  (cytosol)
   Genes: AAA028N15_CDS_854 and AAA028N15_CDS_854
2. ATP:FMN adenylyltransferase, EC 2.7.7.2
   ATP + FMN -> PPi + FAD  (cytosol)
   Genes: AAA028N15_CDS_854 and AAA028N15_CDS_854
Subsystem: Riboflavin metabolism

1. O-Phospho-4-hydroxy-L-threonine phospho-lyase (adding water), EC 4.2.3.1
   H2O + 4-(Phosphonooxy)-threonine -> Phosphate + H+ + 4-Hydroxy-L-threonine  (cytosol)
   Genes: AAA028N15_CDS_679 or AAA028N15_CDS_714
2. D-erythrose 4-phosphate:NAD+ oxidoreductase, EC 1.2.1.72
   H2O + NAD + D-Erythrose4-phosphate -> NADH + 2 H+ + 4-Phosphoerythronate  (cytosol)
   Genes: AAA028N15_CDS_592
Subsystem: Vitamin B6 metabolism

1. membrane alanyl aminopeptidase, EC 3.4.11.1, 3.4.11.2, 3.4.11.23
   H2O + Cys-Gly <-> Glycine + L-Cysteine  (cytosol)
   Genes: (AAA028N15_CDS_899 or AAA028N15_CDS_265) or AAA028N15_CDS_350 or AAA028N15_CDS_585
Subsystem: Glutathione metabolism

1. D-Fructose 6-phosphate:D-glyceraldehyde-3-phosphate glycolaldehyde, EC 2.2.1.1
   D-fructose-6-phosphate + Glyceraldehyde3-phosphate <-> D-Xylulose5-phosphate + D-Erythrose4-phosphate  (cytosol)
   Genes: AAA028N15_CDS_587 or (AAA028N15_CDS_556 or AAA028N15_CDS_475)
2. Sedoheptulose 1,7-bisphosphate D-glyceraldehyde-3-phosphate-lyase, EC 4.1.2.-, 4.1.2.13
   Sedoheptulose 1,7-bisphosphate <-> Glycerone-phosphate + D-Erythrose4-phosphate  (cytosol)
   Genes: AAA028N15_CDS_115 or AAA028N15_CDS_439
Subsystem: Carbon fixation in photosynthetic organisms

1. ATP synthase (four protons for one ATP), EC 3.6.3.14, 7.1.2.2
   ADP [cytosol] + Phosphate [cytosol] + 4 H+ [extracellular] <-> H2O [cytosol] + ATP [cytosol] + 3 H+ [cytosol]
   Genes: unknown genes and AAA028N15_CDS_697 and AAA028N15_CDS_696 and AAA028N15_CDS_695 and unknown gene and AAA028N15_CDS_698
Subsystem: ATP biosynthesis

1. glycerol-3-phosphate dehydrogenase (ubiquinone-8), EC 1.1.5.3, 1.1.99.5
   Glycerol-3-phosphate + Ubiquinone-8 -> Glycerone-phosphate + Ubiquinol-8  (cytosol)
   Genes: AAA028N15_CDS_609
2. glycerol-3-phosphate dehydrogenase (demethylmenaquinone-8), EC 1.1.5.3, 1.1.99.5
   Glycerol-3-phosphate + 2-Demethylmenaquinone 8 -> Glycerone-phosphate + 2-Demethylmenaquinol 8  (cytosol)
   Genes: AAA028N15_CDS_609
Subsystem: glycerol-3-phosphate to cytochrome bo oxidase electron transfer

1. UDPglucose:NAD+ oxidoreductase, EC 1.1.1.22
   H2O + 2 NAD + UDP-glucose <-> 2 NADH + 3 H+ + UDPglucuronate  (cytosol)
   Genes: AAA028N15_CDS_20
Subsystem: Pentose and glucuronate interconversions

1. UDPglucose 4-epimerase, EC 5.1.3.2
   UDP-glucose <-> UDP-galactose  (cytosol)
   Genes: AAA028N15_CDS_472 or AAA028N15_CDS_226 or AAA028N15_CDS_493 or AAA028N15_CDS_434 or AAA028N15_CDS_559 or AAA028N15_CDS_538
Subsystem: Galactose metabolism

1. L-Phenylalanine:2-oxoglutarate aminotransferase, EC 2.6.1.1, 2.6.1.5, 2.6.1.57
   2-Oxoglutarate + L-Phenylalanine <-> L-Glutamate + Phenylpyruvate  (cytosol)
   Genes: unknown gene and AAA028N15_CDS_450
Subsystem: Phenylalanine metabolism

1. S-Adenosyl-L-methionine:8-amino-7-oxononanoate aminotransferase, EC 2.6.1.62
   S-Adenosyl-L-methionine + 8-Amino-7-oxononanoate <-> 7-8-Diaminononanoate + S-Adenosyl-4-methylthio-2-oxobutanoate  (cytosol)
   Genes: AAA028N15_CDS_436
Subsystem: Biotin metabolism

1. ATP:thiamin-phosphate phosphotransferase, EC 2.7.4.16
   ATP + Thiamine phosphate <-> ADP + TPP  (cytosol)
   Genes: AAA028N15_CDS_318
Subsystem: Thiamine metabolism

1. dTDP-4-amino-4,6-dideoxy-D-glucose:2-oxoglutarate aminotransferase, EC 2.6.1.33
   2-Oxoglutarate + dTDP-4-amino-4,6-dideoxy-D-glucose <-> L-Glutamate + dTDP-4-oxo-6-deoxy-D-glucose  (cytosol)
   Genes: AAA028N15_CDS_185
Subsystem: Polyketide sugar unit biosynthesis

1. succinate dehydrogenase (irreversible), EC 1.3.5.1, 1.3.99.1
   Succinate + Ubiquinone-8 <-> Fumarate + Ubiquinol-8  (cytosol)
   Genes: (AAA028N15_CDS_661 and AAA028N15_CDS_660) or AAA028N15_CDS_660
Subsystem: aerobic respiration I (cytochrome c)

1. UDP-N-acetylglucosamine:undecaprenylphosphate N-acetylglucosamine -1-phosphate transferase, EC 2.7.8.33
   UDP-N-acetylglucosamine + Undecaprenylphosphate <-> UMP + Undecaprenyl diphospho N-acetyl-glucosamine  (cytosol)
   Genes: AAA028N15_CDS_687
Subsystem: enterobacterial common antigen biosynthesis

1. Farnesyl diphosphate:Isopentenyl diphosphate farnesyl transferase, EC 2.5.1.-
   Isopentenyldiphosphate + Farnesyldiphosphate -> PPi + trans,trans,cis-Geranylgeranyl diphosphate  (cytosol)
   Genes: AAA028N15_CDS_223
Subsystem: rubber biosynthesis

1. Succinate:(acceptor) oxidoreductase, EC 1.3.99.1
   Fumarate + FADH2 -> FAD + Succinate  (cytosol)
   Genes: AAA028N15_CDS_661 and unknown gene and AAA028N15_CDS_660
Subsystem: Carbon fixation pathways in prokaryotes

1. Acetoin dehydrogenase, EC 2.3.1.190
   NAD + CoA + ACTN <-> NADH + Acetyl-CoA + H+ + Acetaldehyde  (cytosol)
   Genes: unknown genes and AAA028N15_CDS_117 and AAA028N15_CDS_116
Subsystem: acetoin degradation

1. D-AlanineD-Alanine ligase (ADP-forming), EC 6.3.2.4
   ATP + 2 D-Alanine -> ADP + Phosphate + H+ + Ala-Ala  (cytosol)
   Genes: AAA028N15_CDS_320
Subsystem: D-Alanine metabolism

1. L-tryptophan:oxygen 2,3-oxidoreductase (decyclizing), EC 1.13.11.11, 1.13.11.52
   O2 + L-Tryptophan -> N-Formylkynurenine  (cytosol)
   Genes: AAA028N15_CDS_512
Subsystem: Tryptophan metabolism